A KEGG organism pathway
Organism: Helicobacter pylori 35A (Prokaryotes > Bacteria > Campylobacterota > Helicobacter)
Projected from a reference pathway through KEGG orthologs, so not all of it need apply to this organism.

## Reaction sequence 1
1. Acetyl-[acyl-carrier protein] + Malonyl-[acyl-carrier protein] => Acetoacetyl-[acp]. Acetyl-[acyl-carrier protein] + Malonyl-[acyl-carrier protein] <=> Acetoacetyl-[acp] + CO2 + Acyl-carrier protein (R04355, EC 2.3.1.179). Catalysed by 3-oxoacyl-[acyl-carrier-protein] synthase II: fabF (HMPREF4655_21042).
2. Acetoacetyl-[acp] <=> (3R)-3-Hydroxybutanoyl-[acyl-carrier protein]. (3R)-3-Hydroxybutanoyl-[acyl-carrier protein] + NADP+ <=> Acetoacetyl-[acp] + NADPH + H+ (R04533, EC 1.1.1.100). Catalysed by 3-oxoacyl-[acyl-carrier protein] reductase: fabG (HMPREF4655_21040).
3. (3R)-3-Hydroxybutanoyl-[acyl-carrier protein] <=> But-2-enoyl-[acyl-carrier protein]. (3R)-3-Hydroxybutanoyl-[acyl-carrier protein] <=> But-2-enoyl-[acyl-carrier protein] + H2O (R04428, EC 4.2.1.59). Catalysed by 3-hydroxyacyl-[acyl-carrier-protein] dehydratase: fabZ (HMPREF4655_20237).
4. But-2-enoyl-[acyl-carrier protein] <=> Butyryl-[acp]. Butyryl-[acp] + NAD+ <=> But-2-enoyl-[acyl-carrier protein] + NADH + H+ (R04429, EC 1.3.1.9). Catalysed by enoyl-[acyl-carrier protein] reductase I: HMPREF4655_20435. Alternatively: Butyryl-[acp] + NADP+ <=> But-2-enoyl-[acyl-carrier protein] + NADPH + H+ (R04430, EC 1.3.1.10). Catalysed by enoyl-[acyl-carrier protein] reductase I: HMPREF4655_20435.
5. Butyryl-[acp] + Malonyl-[acyl-carrier protein] => 3-Oxohexanoyl-[acp]. Butyryl-[acp] + Malonyl-[acyl-carrier protein] <=> 3-Oxohexanoyl-[acp] + CO2 + Acyl-carrier protein (R04952, EC 2.3.1.179). Catalysed by 3-oxoacyl-[acyl-carrier-protein] synthase II: fabF.
6. 3-Oxohexanoyl-[acp] <=> (3R)-3-Hydroxyhexanoyl-[acyl-carrier protein]. (3R)-3-Hydroxyhexanoyl-[acyl-carrier protein] + NADP+ <=> 3-Oxohexanoyl-[acp] + NADPH + H+ (R04953, EC 1.1.1.100). Catalysed by 3-oxoacyl-[acyl-carrier protein] reductase: fabG.
7. (3R)-3-Hydroxyhexanoyl-[acyl-carrier protein] <=> trans-Hex-2-enoyl-[acp]. (3R)-3-Hydroxyhexanoyl-[acyl-carrier protein] <=> trans-Hex-2-enoyl-[acp] + H2O (R04954, EC 4.2.1.59). Catalysed by 3-hydroxyacyl-[acyl-carrier-protein] dehydratase: fabZ.
8. trans-Hex-2-enoyl-[acp] <=> Hexanoyl-[acp]. Hexanoyl-[acp] + NAD+ <=> trans-Hex-2-enoyl-[acp] + NADH + H+ (R04955, EC 1.3.1.9). Catalysed by enoyl-[acyl-carrier protein] reductase I: HMPREF4655_20435. Alternatively: Hexanoyl-[acp] + NADP+ <=> trans-Hex-2-enoyl-[acp] + NADPH + H+ (R04956, EC 1.3.1.10). Catalysed by enoyl-[acyl-carrier protein] reductase I: HMPREF4655_20435.
9. Hexanoyl-[acp] + Malonyl-[acyl-carrier protein] => 3-Oxooctanoyl-[acp]. Hexanoyl-[acp] + Malonyl-[acyl-carrier protein] <=> 3-Oxooctanoyl-[acp] + CO2 + Acyl-carrier protein (R04957, EC 2.3.1.179). Catalysed by 3-oxoacyl-[acyl-carrier-protein] synthase II: fabF.
10. 3-Oxooctanoyl-[acp] <=> (3R)-3-Hydroxyoctanoyl-[acyl-carrier protein]. (3R)-3-Hydroxyoctanoyl-[acyl-carrier protein] + NADP+ <=> 3-Oxooctanoyl-[acp] + NADPH + H+ (R04536, EC 1.1.1.100). Catalysed by 3-oxoacyl-[acyl-carrier protein] reductase: fabG.
11. (3R)-3-Hydroxyoctanoyl-[acyl-carrier protein] <=> trans-Oct-2-enoyl-[acp]. (3R)-3-Hydroxyoctanoyl-[acyl-carrier protein] <=> trans-Oct-2-enoyl-[acp] + H2O (R04537, EC 4.2.1.59). Catalysed by 3-hydroxyacyl-[acyl-carrier-protein] dehydratase: fabZ.
12. trans-Oct-2-enoyl-[acp] <=> Octanoyl-[acp]. Octanoyl-[acp] + NAD+ <=> trans-Oct-2-enoyl-[acp] + NADH + H+ (R04958, EC 1.3.1.9). Catalysed by enoyl-[acyl-carrier protein] reductase I: HMPREF4655_20435. Alternatively: Octanoyl-[acp] + NADP+ <=> trans-Oct-2-enoyl-[acp] + NADPH + H+ (R04959, EC 1.3.1.10). Catalysed by enoyl-[acyl-carrier protein] reductase I: HMPREF4655_20435.
13. Octanoyl-[acp] + Malonyl-[acyl-carrier protein] => 3-Oxodecanoyl-[acp]. Octanoyl-[acp] + Malonyl-[acyl-carrier protein] <=> 3-Oxodecanoyl-[acp] + CO2 + Acyl-carrier protein (R04960, EC 2.3.1.179). Catalysed by 3-oxoacyl-[acyl-carrier-protein] synthase II: fabF.
14. 3-Oxodecanoyl-[acp] <=> (3R)-3-Hydroxydecanoyl-[acyl-carrier protein]. (3R)-3-Hydroxydecanoyl-[acyl-carrier protein] + NADP+ <=> 3-Oxodecanoyl-[acp] + NADPH (R04534, EC 1.1.1.100). Catalysed by 3-oxoacyl-[acyl-carrier protein] reductase: fabG.
15. (3R)-3-Hydroxydecanoyl-[acyl-carrier protein] <=> trans-Dec-2-enoyl-[acp]. (3R)-3-Hydroxydecanoyl-[acyl-carrier protein] <=> trans-Dec-2-enoyl-[acp] + H2O (R04535, EC 4.2.1.59). Catalysed by 3-hydroxyacyl-[acyl-carrier-protein] dehydratase: fabZ.
16. trans-Dec-2-enoyl-[acp] <=> Decanoyl-[acp]. Decanoyl-[acp] + NAD+ <=> trans-Dec-2-enoyl-[acp] + NADH + H+ (R04961, EC 1.3.1.9). Catalysed by enoyl-[acyl-carrier protein] reductase I: HMPREF4655_20435. Alternatively: Decanoyl-[acp] + NADP+ <=> trans-Dec-2-enoyl-[acp] + NADPH + H+ (R04962, EC 1.3.1.10). Catalysed by enoyl-[acyl-carrier protein] reductase I: HMPREF4655_20435.
17. Decanoyl-[acp] + Malonyl-[acyl-carrier protein] => 3-Oxododecanoyl-[acp]. Decanoyl-[acp] + Malonyl-[acyl-carrier protein] <=> 3-Oxododecanoyl-[acp] + CO2 + Acyl-carrier protein (R04963, EC 2.3.1.179). Catalysed by 3-oxoacyl-[acyl-carrier-protein] synthase II: fabF.
18. 3-Oxododecanoyl-[acp] <=> (3R)-3-Hydroxydodecanoyl-[acyl-carrier protein]. (3R)-3-Hydroxydodecanoyl-[acyl-carrier protein] + NADP+ <=> 3-Oxododecanoyl-[acp] + NADPH + H+ (R04964, EC 1.1.1.100). Catalysed by 3-oxoacyl-[acyl-carrier protein] reductase: fabG.
19. (3R)-3-Hydroxydodecanoyl-[acyl-carrier protein] <=> trans-Dodec-2-enoyl-[acp]. (3R)-3-Hydroxydodecanoyl-[acyl-carrier protein] <=> trans-Dodec-2-enoyl-[acp] + H2O (R04965, EC 4.2.1.59). Catalysed by 3-hydroxyacyl-[acyl-carrier-protein] dehydratase: fabZ.
20. trans-Dodec-2-enoyl-[acp] <=> Dodecanoyl-[acyl-carrier protein]. Dodecanoyl-[acyl-carrier protein] + NAD+ <=> trans-Dodec-2-enoyl-[acp] + NADH + H+ (R04724, EC 1.3.1.9). Catalysed by enoyl-[acyl-carrier protein] reductase I: HMPREF4655_20435. Alternatively: Dodecanoyl-[acyl-carrier protein] + NADP+ <=> trans-Dodec-2-enoyl-[acp] + NADPH + H+ (R04725, EC 1.3.1.10). Catalysed by enoyl-[acyl-carrier protein] reductase I: HMPREF4655_20435.
21. Dodecanoyl-[acyl-carrier protein] + Malonyl-[acyl-carrier protein] => 3-Oxotetradecanoyl-[acp]. Dodecanoyl-[acyl-carrier protein] + Malonyl-[acyl-carrier protein] <=> 3-Oxotetradecanoyl-[acp] + CO2 + Acyl-carrier protein (R04726, EC 2.3.1.179). Catalysed by 3-oxoacyl-[acyl-carrier-protein] synthase II: fabF.
22. 3-Oxotetradecanoyl-[acp] <=> (3R)-3-Hydroxytetradecanoyl-[acyl-carrier protein]. (3R)-3-Hydroxytetradecanoyl-[acyl-carrier protein] + NADP+ <=> 3-Oxotetradecanoyl-[acp] + NADPH + H+ (R04566, EC 1.1.1.100). Catalysed by 3-oxoacyl-[acyl-carrier protein] reductase: fabG.
23. (3R)-3-Hydroxytetradecanoyl-[acyl-carrier protein] <=> trans-Tetradec-2-enoyl-[acp]. (3R)-3-Hydroxytetradecanoyl-[acyl-carrier protein] <=> trans-Tetradec-2-enoyl-[acp] + H2O (R04568, EC 4.2.1.59). Catalysed by 3-hydroxyacyl-[acyl-carrier-protein] dehydratase: fabZ.
24. trans-Tetradec-2-enoyl-[acp] <=> Tetradecanoyl-[acp]. Tetradecanoyl-[acp] + NAD+ <=> trans-Tetradec-2-enoyl-[acp] + NADH + H+ (R04966, EC 1.3.1.9). Catalysed by enoyl-[acyl-carrier protein] reductase I: HMPREF4655_20435. Alternatively: Tetradecanoyl-[acp] + NADP+ <=> trans-Tetradec-2-enoyl-[acp] + NADPH + H+ (R04967, EC 1.3.1.10). Catalysed by enoyl-[acyl-carrier protein] reductase I: HMPREF4655_20435.
25. Tetradecanoyl-[acp] + Malonyl-[acyl-carrier protein] => 3-Oxohexadecanoyl-[acp]. Tetradecanoyl-[acp] + Malonyl-[acyl-carrier protein] <=> 3-Oxohexadecanoyl-[acp] + CO2 + Acyl-carrier protein (R04968, EC 2.3.1.179). Catalysed by 3-oxoacyl-[acyl-carrier-protein] synthase II: fabF.
26. 3-Oxohexadecanoyl-[acp] <=> (3R)-3-Hydroxypalmitoyl-[acyl-carrier protein]. (3R)-3-Hydroxypalmitoyl-[acyl-carrier protein] + NADP+ <=> 3-Oxohexadecanoyl-[acp] + NADPH + H+ (R04543, EC 1.1.1.100). Catalysed by 3-oxoacyl-[acyl-carrier protein] reductase: fabG.
27. (3R)-3-Hydroxypalmitoyl-[acyl-carrier protein] <=> trans-Hexadec-2-enoyl-[acp]. (3R)-3-Hydroxypalmitoyl-[acyl-carrier protein] <=> trans-Hexadec-2-enoyl-[acp] + H2O (R04544, EC 4.2.1.59). Catalysed by 3-hydroxyacyl-[acyl-carrier-protein] dehydratase: fabZ.
28. trans-Hexadec-2-enoyl-[acp] <=> Hexadecanoyl-[acp]. Hexadecanoyl-[acp] + NAD+ <=> trans-Hexadec-2-enoyl-[acp] + NADH + H+ (R04969, EC 1.3.1.9). Catalysed by enoyl-[acyl-carrier protein] reductase I: HMPREF4655_20435. Alternatively: Hexadecanoyl-[acp] + NADP+ <=> trans-Hexadec-2-enoyl-[acp] + NADPH + H+ (R04970, EC 1.3.1.10). Catalysed by enoyl-[acyl-carrier protein] reductase I: HMPREF4655_20435.

## Reaction sequence 2 (genes listed for only part of it)
1. Acetyl-CoA <=> Malonyl-CoA. ATP + Acetyl-CoA + HCO3- <=> ADP + Orthophosphate + Malonyl-CoA (R00742, EC 6.4.1.2). Catalysed by acetyl-CoA carboxylase, biotin carboxylase subunit: accC (HMPREF4655_21275); acetyl-CoA carboxylase carboxyl transferase subunit alpha: accA (HMPREF4655_21043); acetyl-CoA carboxylase carboxyl transferase subunit beta: accD (HMPREF4655_21183); acetyl-CoA carboxylase biotin carboxyl carrier protein: accB (HMPREF4655_21274).
2. Malonyl-CoA => Malonyl-[acyl-carrier protein]. Malonyl-CoA + Acyl-carrier protein <=> CoA + Malonyl-[acyl-carrier protein] (R01626, EC 2.3.1.39). Catalysed by [acyl-carrier-protein] S-malonyltransferase: fabD (HMPREF4655_20364).
3. From the substrate of step 1: Acetyl-CoA => Acetyl-[acyl-carrier protein]. Reaction R01624. No gene is listed for this step.
4. Acetyl-[acyl-carrier protein] + Malonyl-[acyl-carrier protein] => Acetoacetyl-[acp]. Reaction R04355 (fabF), as in step 1 of reaction sequence 1.
  Alternative to steps 3-4: Acetyl-CoA + Malonyl-[acyl-carrier protein] => Acetoacetyl-[acp]. Acetyl-CoA + Malonyl-[acyl-carrier protein] <=> Acetoacetyl-[acp] + CoA + CO2 (R10707, EC 2.3.1.180). Catalysed by 3-oxoacyl-[acyl-carrier-protein] synthase III: HMPREF4655_20442.

## Further reactions
  Acyl-[acyl-carrier protein] + Malonyl-[acyl-carrier protein] => 3-Oxoacyl-[acyl-carrier protein]. Acyl-[acyl-carrier protein] + Malonyl-[acyl-carrier protein] <=> 3-Oxoacyl-[acyl-carrier protein] + CO2 + Acyl-carrier protein (R02768, EC 2.3.1.179). Catalysed by 3-oxoacyl-[acyl-carrier-protein] synthase II: fabF.
  3-Oxoacyl-[acyl-carrier protein] <=> (3R)-3-Hydroxyacyl-[acyl-carrier protein]. (3R)-3-Hydroxyacyl-[acyl-carrier protein] + NADP+ <=> 3-Oxoacyl-[acyl-carrier protein] + NADPH + H+ (R02767, EC 1.1.1.100). Catalysed by 3-oxoacyl-[acyl-carrier protein] reductase: fabG.
  (3R)-3-Hydroxyacyl-[acyl-carrier protein] <=> trans-2,3-Dehydroacyl-[acyl-carrier protein]. (3R)-3-Hydroxyacyl-[acyl-carrier protein] <=> trans-2,3-Dehydroacyl-[acyl-carrier protein] + H2O (R10208, EC 4.2.1.59). Catalysed by 3-hydroxyacyl-[acyl-carrier-protein] dehydratase: fabZ.
  trans-2,3-Dehydroacyl-[acyl-carrier protein] <=> Acyl-[acyl-carrier protein]. Acyl-[acyl-carrier protein] + NAD+ <=> trans-2,3-Dehydroacyl-[acyl-carrier protein] + NADH + H+ (R01403, EC 1.3.1.9). Catalysed by enoyl-[acyl-carrier protein] reductase I: HMPREF4655_20435.
  trans-2,3-Dehydroacyl-[acyl-carrier protein] <=> Acyl-[acyl-carrier protein]. Acyl-[acyl-carrier protein] + NADP+ <=> trans-2,3-Dehydroacyl-[acyl-carrier protein] + NADPH + H+ (R01404, EC 1.3.1.10). Catalysed by enoyl-[acyl-carrier protein] reductase I: HMPREF4655_20435.
  Hexadecanoyl-[acp] + Malonyl-[acyl-carrier protein] => 3-Oxostearoyl-[acp]. Hexadecanoyl-[acp] + Malonyl-[acyl-carrier protein] <=> 3-Oxostearoyl-[acp] + Acyl-carrier protein + CO2 (R07762, EC 2.3.1.179). Catalysed by 3-oxoacyl-[acyl-carrier-protein] synthase II: fabF.
  3-Oxostearoyl-[acp] <=> (3R)-3-Hydroxyoctadecanoyl-[acyl-carrier protein]. 3-Oxostearoyl-[acp] + NADPH + H+ <=> (3R)-3-Hydroxyoctadecanoyl-[acyl-carrier protein] + NADP+ (R07763, EC 1.1.1.100). Catalysed by 3-oxoacyl-[acyl-carrier protein] reductase: fabG.
  (3R)-3-Hydroxyoctadecanoyl-[acyl-carrier protein] <=> (2E)-Octadecenoyl-[acp]. (3R)-3-Hydroxyoctadecanoyl-[acyl-carrier protein] <=> (2E)-Octadecenoyl-[acp] + H2O (R07764, EC 2.3.1.-, 4.2.1.-). Catalysed by 3-hydroxyacyl-[acyl-carrier-protein] dehydratase: fabZ.
  (2E)-Octadecenoyl-[acp] <=> Octadecanoyl-[acyl-carrier protein]. (2E)-Octadecenoyl-[acp] + NADH + H+ <=> Octadecanoyl-[acyl-carrier protein] + NAD+ (R07765, EC 1.3.1.9). Catalysed by enoyl-[acyl-carrier protein] reductase I: HMPREF4655_20435.

## Other genes on the map
  acpP (HMPREF4655_21041): acyl carrier protein [K02078]

This pathway is Fatty acid biosynthesis - Helicobacter pylori 35A.
KEGG pathway hpo00061
Class: Metabolism > Lipid metabolism

## Modules complete in this genome
  Fatty acid biosynthesis, initiation (M00082)
  Fatty acid biosynthesis, elongation (M00083)
